Cardiolipin Biosynthesis CL(8:0/a-15:0/18:0/i-24:0) (PW573780)

Organism: Bos taurus
Category: Metabolic
Propagated by homology from PW364986

Description
Cardiolipin (CL) is an important component of the inner mitochondrial membrane where it constitutes about 20% of the total lipid composition. It is essential for the optimal function of numerous enzymes that are involved in mitochondrial energy metabolism (Wikipedia). Cardiolipin biosynthesis occurs mainly in the mitochondria, but there also exists an alternative synthesis route for CDP-diacylglycerol that takes place in the endoplasmic reticulum. This second route may supplement this pathway. All membrane-localized enzymes are coloured dark green in the image. First, dihydroxyacetone phosphate (or glycerone phosphate) from glycolysis is used by the cytosolic enzyme glycerol-3-phosphate dehydrogenase [NAD(+)] to synthesize sn-glycerol 3-phosphate. Second, the mitochondrial outer membrane enzyme glycerol-3-phosphate acyltransferase esterifies an acyl-group to the sn-1 position of sn-glycerol 3-phosphate to form 1-acyl-sn-glycerol 3-phosphate (lysophosphatidic acid or LPA). Third, the enzyme 1-acyl-sn-glycerol-3-phosphate acyltransferase converts LPA into phosphatidic acid (PA or 1,2-diacyl-sn-glycerol 3-phosphate) by esterifying an acyl-group to the sn-2 position of the glycerol backbone. PA is then transferred to the inner mitochondrial membrane to continue cardiolipin synthesis. Fourth, magnesium-dependent phosphatidate cytidylyltransferase catalyzes the conversion of PA into CDP-diacylglycerol. Fifth, CDP-diacylglycerol--glycerol-3-phosphate 3-phosphatidyltransferase synthesizes phosphatidylglycerophosphate (PGP). Sixth, phosphatidylglycerophosphatase and protein-tyrosine phosphatase dephosphorylates PGP to form phosphatidylglycerol (PG). Last, cardiolipin synthase catalyzes the synthesis of cardiolipin by transferring a phosphatidyl group from a second CDP-diacylglycerol to PG. It requires a divalent metal cation cofactor.

Proteins
Glycerol-3-phosphate dehydrogenase [NAD(+)], cytoplasmic (GPD1, Q5EA88); Glycerol-3-phosphate dehydrogenase [NAD(+)], cytoplasmic (GPD1, Q2HJE6); Phosphatidate cytidylyltransferase 2 (CDS2, A0JNC1); CDP-diacylglycerol--glycerol-3-phosphate 3-phosphatidyltransferase, mitochondrial (PGS1, Q2KJ28); Glycerol-3-phosphate acyltransferase; 1-Acyl-sn-glycerol-3-phosphate acyltransferase epsilon; Phosphatidylglycerophosphatase and protein-tyrosine phosphatase 1; Cardiolipin synthase

Genes in the diagram
GPAM, AGPAT4, PTPMT1, CRLS1

Metabolites
Anteisopentadecanoyl-CoA; Coenzyme A; Cytidine monophosphate; Cytidine triphosphate; Dihydroxyacetone phosphate; Glycerol 3-phosphate; Hydrogen Ion; LysoPA(8:0/0:0); NAD; NADH; Octanoyl-CoA; PA(8:0/a-15:0); PG(16:0/16:0); Phosphate; Pyrophosphate; Water

Reactions among these elements
1. Dihydroxyacetone phosphate + NADH => Glycerol 3-phosphate + NAD; catalyst: Glycerol-3-phosphate dehydrogenase [NAD(+)], cytoplasmic (GPD1)
2. Octanoyl-CoA + Glycerol 3-phosphate => Coenzyme A + LysoPA(8:0/0:0); catalyst: Glycerol-3-phosphate acyltransferase (GNPAT)
3. LysoPA(8:0/0:0) + Anteisopentadecanoyl-CoA => Coenzyme A + PA(8:0/a-15:0); catalyst: 1-Acyl-sn-glycerol-3-phosphate acyltransferase epsilon